Terpenoid backbone biosynthesis - Staphylococcus aureus subsp. aureus 6850 (MSSA)
KEGG pathway saue00900
Organism: Staphylococcus aureus subsp. aureus 6850 (MSSA) (Prokaryotes > Bacteria > Bacilli > Staphylococcus)
Genes are placed on KEGG's reference pathway by orthology. The organism may not use every step.
Class: Metabolism > Metabolism of terpenoids and polyketides

C10-C20 isoprenoid biosynthesis, bacteria (module M00364, complete in this genome):
(1) Dimethylallyl diphosphate + Isopentenyl diphosphate => Geranyl diphosphate. Dimethylallyl diphosphate + Isopentenyl diphosphate <=> Diphosphate + Geranyl diphosphate (R01658, EC 2.5.1.1). Catalysed by geranylgeranyl diphosphate synthase, type II: ispA (RSAU_001388).
(2) Geranyl diphosphate + Isopentenyl diphosphate => trans,trans-Farnesyl diphosphate. Geranyl diphosphate + Isopentenyl diphosphate <=> Diphosphate + trans,trans-Farnesyl diphosphate (R02003, EC 2.5.1.10). Catalysed by geranylgeranyl diphosphate synthase, type II: ispA.
(3) trans,trans-Farnesyl diphosphate + Isopentenyl diphosphate => Geranylgeranyl diphosphate. trans,trans-Farnesyl diphosphate + Isopentenyl diphosphate <=> Diphosphate + Geranylgeranyl diphosphate (R02061, EC 2.5.1.29). Catalysed by geranylgeranyl diphosphate synthase, type II: ispA.

C5 isoprenoid biosynthesis, mevalonate pathway (module M00095, partly present):
(1) Acetyl-CoA <=> Acetoacetyl-CoA. 2 Acetyl-CoA <=> CoA + Acetoacetyl-CoA (R00238, EC 2.3.1.9). Catalysed by acetyl-CoA C-acetyltransferase: RSAU_000299, vraB (RSAU_000529).
(2) Acetoacetyl-CoA + Acetyl-CoA => (S)-3-Hydroxy-3-methylglutaryl-CoA. (S)-3-Hydroxy-3-methylglutaryl-CoA + CoA <=> Acetyl-CoA + H2O + Acetoacetyl-CoA (R01978, EC 2.3.3.10). Catalysed by hydroxymethylglutaryl-CoA synthase: mvaS (RSAU_002386).
(3) (S)-3-Hydroxy-3-methylglutaryl-CoA => (R)-Mevalonate. Reaction R02082. No gene is listed for this step.
(4) (R)-Mevalonate => (R)-5-Phosphomevalonate. ATP + (R)-Mevalonate <=> ADP + (R)-5-Phosphomevalonate (R02245, EC 2.7.1.36). Catalysed by mevalonate kinase: mvk (RSAU_000542).
(5) (R)-5-Phosphomevalonate => (R)-5-Diphosphomevalonate. ATP + (R)-5-Phosphomevalonate <=> ADP + (R)-5-Diphosphomevalonate (R03245, EC 2.7.4.2). Catalysed by phosphomevalonate kinase: mvaK2 (RSAU_000544).
(6) (R)-5-Diphosphomevalonate => Isopentenyl diphosphate. ATP + (R)-5-Diphosphomevalonate <=> ADP + Orthophosphate + Isopentenyl diphosphate + CO2 (R01121, EC 4.1.1.33). Catalysed by diphosphomevalonate decarboxylase: mvaD (RSAU_000543).
(7) Isopentenyl diphosphate <=> Dimethylallyl diphosphate (R01123, EC 5.3.3.2). Catalysed by isopentenyl-diphosphate Delta-isomerase: fni (RSAU_002180).

Further reactions:
  (S)-3-Hydroxy-3-methylglutaryl-CoA <=> (R)-Mevalonate. (R)-Mevalonate + CoA + 2 NAD+ <=> (S)-3-Hydroxy-3-methylglutaryl-CoA + 2 NADH + 2 H+ (R02081, EC 1.1.1.88). Catalysed by hydroxymethylglutaryl-CoA reductase: mvaA (RSAU_002385).
  4-(Cytidine 5'-diphospho)-2-C-methyl-D-erythritol => 2-Phospho-4-(cytidine 5'-diphospho)-2-C-methyl-D-erythritol. 4-(Cytidine 5'-diphospho)-2-C-methyl-D-erythritol + ATP <=> 2-Phospho-4-(cytidine 5'-diphospho)-2-C-methyl-D-erythritol + ADP (R05634, EC 2.7.1.148). Catalysed by 4-diphosphocytidyl-2-C-methyl-D-erythritol kinase: ispE (RSAU_000432).
  trans,trans-Farnesyl diphosphate => di-trans,poly-cis-Undecaprenyl diphosphate. trans,trans-Farnesyl diphosphate + 8 Isopentenyl diphosphate <=> di-trans,poly-cis-Undecaprenyl diphosphate + 8 Diphosphate (R06447, EC 2.5.1.31). Catalysed by undecaprenyl diphosphate synthase: uppS (RSAU_001142).
  trans,trans-Farnesyl diphosphate => all-trans-Heptaprenyl diphosphate. trans,trans-Farnesyl diphosphate + 4 Isopentenyl diphosphate <=> all-trans-Heptaprenyl diphosphate + 4 Diphosphate (R09247, EC 2.5.1.30). Catalysed by heptaprenyl diphosphate synthase component 1: RSAU_001342; heptaprenyl diphosphate synthase component 2: gerCC (RSAU_001340).

Modules complete in this genome:
  C10-C20 isoprenoid biosynthesis, bacteria (M00364)
